Exchange in an organism or community that the file does not name (part 5 of 5)
Subsystem of DvH_v4.1 (marichards/Dvh_Model), a genome-scale metabolic model of an organism or community that the file does not name. It holds 962 reactions and 680 genes.

reaction | equation | compartment | EC | gene rule | PMID
rxn05535: Dipeptide transport via ABC system (gly-met) | Gly-Met [extracellular space] + H2O [cytosol] + ATP [cytosol] -> Phosphate [cytosol] + Gly-Met [cytosol] + H+ [cytosol] + ADP [cytosol] | several | 3.6.3.23, 3.A.1.5.- | (207874) or (207955 and 207956) or (209098 and 209099) or (208073) or (207558) | -
rxn04385: L-threonine-O-3-phosphate carboxy-lyase | H+ + L-Threonine phosphate -> (R)-1-Aminopropan-2-yl phosphate + CO2 | cytosol | 4.1.1.81 | 206493 | -
rxn05335: (3R)-3-Hydroxypalmitoyl-[acyl-carrier-protein] hydro-lyase | HMA <-> H2O + (2E)-Tetradecenoyl-[acp] | cytosol | 2.3.1.85, 2.3.1.86, 4.2.1.59 | 207856 | -
rxn05323: Tetradecanoyl-[acyl-carrier protein]:malonyl-CoA | NADPH + H+ + (2E)-Tetradecenoyl-[acp] -> Myristoyl-ACP + NADP | cytosol | 1.3.1.9, 2.3.1.86 | 206221 | -
rxn09448: fatty-acid--CoA ligase (octadecenoate) | octadecenoate + H+ + ATP + CoA -> Octadecenoyl-CoA + PPi + AMP | cytosol | - | (208637) or (206897) or (208580) | -
rxn00881: myo-Inositol 1-phosphate phosphahydrolase | Inositol 1-phosphate + H2O -> Phosphate + H+ + L-Inositol | cytosol | 3.1.3.25 | 207139 | -
rxn05247: FACOAL140(ISO) | fa1 + H+ + ATP + CoA -> fa1coa + PPi + AMP | cytosol | 6.2.1.3 | (208637) or (206897) or (208580) | -
rxn00986: Propanoate:CoA ligase (AMP-forming) | PPi + Propionyladenylate -> H+ + ATP + Propionate | cytosol | 6.2.1.1, 6.2.1.17 | (207735) or (208482) or (408300) | -
rxn01834: (R)-S-Lactoylglutathione methylglyoxal-lyase (isomerizing) | (R)-S-Lactoylglutathione <-> GSH + 2-Oxopropanal | cytosol | 4.4.1.5 | 209212 | -
rxn05543: Dipeptide transport via ABC system (ala-his) | Ala-His [extracellular space] + H2O [cytosol] + ATP [cytosol] -> Phosphate [cytosol] + H+ [cytosol] + Ala-His [cytosol] + ADP [cytosol] | several | 3.6.3.23, 3.A.1.5.- | (207874) or (207955 and 207956) or (209098 and 209099) or (208073) or (207558) | -
rxn10473: chlorideion transport out via diffusion | Cl- [extracellular space] <-> Cl- [cytosol] | several | - | 209387 | -
rxn05223: Biotin ABC transporter | BIOT [extracellular space] + H2O [cytosol] + ATP [cytosol] -> Phosphate [cytosol] + H+ [cytosol] + BIOT [cytosol] + ADP [cytosol] | several | - | 208398 | -
rxn01073: sn-Glycero-3-phosphoethanolamine glycerophosphohydrolase | Glycerophosphoethanolamine + H2O -> Aminoethanol + Glycerol-3-phosphate | cytosol | 3.1.4.2, 3.1.4.46 | 209109 | -
rxn05534: Dipeptide transport via ABC system (gly-glu) | gly-glu-L [extracellular space] + H2O [cytosol] + ATP [cytosol] -> Phosphate [cytosol] + H+ [cytosol] + gly-glu-L [cytosol] + ADP [cytosol] | several | - | (207874) or (207955 and 207956) or (209098 and 209099) or (208073) or (207558) | -
rxn05175: Spermidine-ABC transport | H2O [cytosol] + ATP [cytosol] + Spermidine [extracellular space] -> Phosphate [cytosol] + H+ [cytosol] + ADP [cytosol] + Spermidine [cytosol] | several | 3.6.3.31 | 209024 and 209025 and 209026 and 209027 | -
rxn05152: L-Aspartate-ABC transport | L-Aspartate [extracellular space] + H2O [cytosol] + ATP [cytosol] -> Phosphate [cytosol] + L-Aspartate [cytosol] + H+ [cytosol] + ADP [cytosol] | several | 3.6.3.21 | 207828 | -
rxn01807: ATP:pyridoxal 5'-phosphotransferase | PM + ATP <-> Pyridoxamine phosphate + ADP | cytosol | 2.7.1.35 | 206196 | -
rxn03951: NAD-dependent threonine 4-phosphate dehydrogenase | 4-(Phosphonooxy)-threonine + NAD <-> H+ + NADH + 2-Amino-3-oxo-4-phosphonooxybutyrate | cytosol | 1.1.1.262 | 207725 | -
rxn05116 | H+ + 2-Amino-3-oxo-4-phosphonooxybutyrate -> CO2 + 3-Amino-2-oxopropyl phosphate | cytosol | - | - | -
rxn05149: Manganese-ABC transport | H2O [cytosol] + ATP [cytosol] + Mn2+ [extracellular space] -> Phosphate [cytosol] + H+ [cytosol] + ADP [cytosol] + Mn2+ [cytosol] | several | 3.6.3.35, 3.A.1.15.-, 7.2.2.c | 209032 | -
rxn00300: GTP 7,8-8,9-dihydrolase (pyrophosphate-forming) | 3 H2O + GTP -> H+ + PPi + Formate + 2,5-Diamino-6-(5'-phosphoribosylamino)-4-pyrimidineone | cytosol | 3.5.4.25 | 206638 | -
rxn02475: 2,5-Diamino-6-hydroxy-4-(5-phosphoribosylamino)-pyrimidine | H+ + H2O + 2,5-Diamino-6-(5'-phosphoribosylamino)-4-pyrimidineone -> NH3 + 5-Amino-6--5-phosphoribosylaminouracil | cytosol | 3.5.4.26 | 206640 | -
rxn02474: 5-amino-6-(5-phosphoribitylamino)uracil:NADP+ 1'-oxidoreductase | 5-Amino-6--5-phosphoribitylaminouracil + NADP <-> NADPH + H+ + 5-Amino-6--5-phosphoribosylaminouracil | cytosol | 1.1.1.193 | 206640 | -
rxn00206: Superoxide:superoxide oxidoreductase | 2 O2- -> O2 + H2O2 | cytosol | 1.15.1.1 | 207901 | -
rxn01962: XTP pyrophosphohydrolase | XTP + H2O -> XMP + PPi | cytosol | 3.6.1.-, 3.6.1.19, 3.6.1.66 | 206625 | -
rxn05619: molybdate transport via ABC system | H2O [cytosol] + Molybdate [extracellular space] + ATP [cytosol] -> Phosphate [cytosol] + H+ [cytosol] + Molybdate [cytosol] + ADP [cytosol] | several | 3.6.3.29, 3.A.1.8.- | 209110 and 209113 and 209114 | -
rxn10344: Lead (Pb+2) ABC transporter | H2O [cytosol] + ATP [cytosol] + Pb [cytosol] -> Phosphate [cytosol] + H+ [cytosol] + ADP [cytosol] + Pb [extracellular space] | several | - | (207811) or (208306) | -
rxn01169: ATP:D-glucose 6-phosphotransferase | beta-D-Glucose + ATP <-> ADP + beta-D-Glucose 6-phosphate | cytosol | 2.7.1.1, 2.7.1.2 | 206469 | -
rxn01977: alpha-D-Glucose 6-phosphate ketol-isomerase | D-glucose-6-phosphate <-> beta-D-Glucose 6-phosphate | cytosol | 5.1.3.15, 5.3.1.9 | 208744 | -
rxn00006: hydrogen-peroxide:hydrogen-peroxide oxidoreductase | 2 H2O2 -> O2 + 2 H2O | cytosol | 1.11.1.21, 1.11.1.6 | 209629 | -
rxn00675: Propinol adenylate:CoA ligase (AMP-forming) | Propionyladenylate + CoA -> Propionyl-CoA + AMP | cytosol | 6.2.1.1, 6.2.1.17 | (207735) or (208482) or (408300) | -
rxn05334: (3R)-3-Hydroxybutanoyl-[acyl-carrier-protein] hydro-lyase | (R)-3-Hydroxyoctanoyl-[acyl-carrier protein] <-> H2O + (2E)-Octenoyl-[acp] | cytosol | 2.3.1.85, 2.3.1.86, 4.2.1.58 | 207856 | -
rxn05325: Octanoyl-[acyl-carrier protein]:malonyl-CoA | NADPH + H+ + (2E)-Octenoyl-[acp] -> Octanoyl-ACP + NADP | cytosol | 1.3.1.9, 2.3.1.86 | 206221 | -
rxn02144: 4-Carboxymethylbut-3-en-4-olide enol-lactonohydrolase | 3-oxoadipate-enol-lactone + H2O -> H+ + 3-Oxoadipate | cytosol | 3.1.1.24 | 209588 | -
rxn05533: Dipeptide transport via ABC system (ala-asp) | ala-L-asp-L [extracellular space] + H2O [cytosol] + ATP [cytosol] -> Phosphate [cytosol] + H+ [cytosol] + ala-L-asp-L [cytosol] + ADP [cytosol] | several | 3.6.3.23, 3.A.1.5.- | (207874) or (207955 and 207956) or (209098 and 209099) or (208073) or (207558) | -
rxn01653: 5-Formyltetrahydrofolate cyclo-ligase (ADP-forming) | 5-Formyltetrahydrofolate + ATP -> Phosphate + ADP + 5-10-Methenyltetrahydrofolate | cytosol | 6.3.3.2 | 209300 | -
rxn05150: Zinc-ABC transport | Zn2+ [extracellular space] + H2O [cytosol] + ATP [cytosol] -> Phosphate [cytosol] + H+ [cytosol] + Zn2+ [cytosol] + ADP [cytosol] | several | 3.A.1.15.-, 7.2.2.s | (209033 and 206784 and 206785) or (206783 and 206784 and 206785) | -
rxn05158: sn-Glycerol ABC transport | H2O [cytosol] + ATP [cytosol] + Glycerol-3-phosphate [extracellular space] -> Phosphate [cytosol] + H+ [cytosol] + ADP [cytosol] + Glycerol-3-phosphate [cytosol] | several | 3.6.3.20, 7.6.2.j | 208682 | -
rxn00379: ATP:sulfate adenylyltransferase | H+ + Sulfate + ATP <-> APS + PPi | cytosol | 2.7.7.4 | (207016) or (206736) | -
rxn00361: ATP:adenylylsulfate 3'-phosphotransferase | APS + ATP <-> ADP + 3-phosphoadenylylsulfate | cytosol | 2.7.1.25 | 209640 | -
rxn03040: 5-Carboxymethyl-2-hydroxymuconate | 5-Carboxymethyl-2-hydroxymuconate <-> 5-Carboxy-2-oxohept-3-enedioate | cytosol | 5.3.3.10 | 206303 | -
rxn05250: FACOAL160(ISO) | fa6 + H+ + ATP + CoA -> fa6coa + PPi + AMP | cytosol | 6.2.1.3 | (208637) or (206897) or (208580) | -
rxn05596: potassium transport out via proton antiport | H+ [extracellular space] + K+ [cytosol] <-> H+ [cytosol] + K+ [extracellular space] | several | 2.A.37.-.- | 209348 | -
rxn11268: phosphate ABC transporter permease protein | H+ [cytosol] + PPi [cytosol] -> H+ [extracellular space] + PPi [extracellular space] | several | - | 207793 | -
rxn03917: sedoheptulose 7-phosphate isomerase | Sedoheptulose7-phosphate <-> D-Glycero-D-manno-heptose7-phosphate | cytosol | 5.3.1.28 | 207355 | -
rxn03918: D-glycero-D-manno-heptose 7-phosphate kinase | ATP + D-Glycero-D-manno-heptose7-phosphate <-> D-Glycero-D-manno-heptose1-7-bisphosphate + ADP | cytosol | 2.7.1.167 | (208888) or (209076) | -
rxn03919: D-glycero-D-manno-heptose 1,7-bisphosphate phosphatase | D-Glycero-D-manno-heptose1-7-bisphosphate + H2O -> Phosphate + D-Glycero-D-manno-heptose1-phosphate + H+ | cytosol | 3.1.3.82 | 206488 | -
rxn03916: D-glycero-D-manno-hepose 1-phosphate adenyltransferase | D-Glycero-D-manno-heptose1-phosphate + ATP <-> ADP-D-glycero-D-manno-heptose + PPi | cytosol | 2.7.7.70 | (208888) or (209076) | -
rxn03511: ADP-D-glycero-D-manno-heptose 6-epimerase | ADP-D-glycero-D-manno-heptose <-> ADP-L-glycero-D-manno-heptose | cytosol | 5.1.3.20 | 209417 | -
rxn08712: heptosyltransferase III (LPS core synthesis) | phospho-heptosyl-heptosyl-kdo2-lipidA + ADP-L-glycero-D-manno-heptose <-> heptosyl-phospho-heptosyl-heptosyl-kdo2-lipidA + ADP | cytosol | - | 206430 | -
rxn08711: heptosyltransferase II (LPS core synthesis) | ADP-L-glycero-D-manno-heptose + heptosyl-kdo2-lipidA <-> heptosyl-heptosyl-kdo2-lipidA + ADP | cytosol | 2.-.-.- | (207426) or (206695) or (206489) | -
rxn00301: Guanosine 5'-triphosphate pyrophosphohydrolase | H2O + GTP -> GMP + PPi | cytosol | 3.6.1.19, 3.6.1.8 | 206625 | -
rxn05248: FACOAL150(anteiso) | H+ + fa4 + ATP + CoA -> PPi + AMP + fa4coa | cytosol | 6.2.1.3 | (208637) or (206897) or (208580) | -
rxn01236: ATP:butyrate 1-phosphotransferase | Butyrate + H+ + ATP <-> Butanoylphosphate + ADP | cytosol | 2.7.2.7 | 209574 | -
rxn02569: ATP:selenide, water phosphotransferase | H2O + Selenide + ATP <-> Phosphate + 2 H+ + Selenophosphate + AMP | cytosol | 2.7.9.3 | (206774) or (207445) | -
rxn05539: Dipeptide transport via ABC system (cgly) | H2O [cytosol] + ATP [cytosol] + Cys-Gly [extracellular space] -> Phosphate [cytosol] + H+ [cytosol] + ADP [cytosol] + Cys-Gly [cytosol] | several | 3.6.3.23, 3.A.1.5.- | (207874) or (207955 and 207956) or (209098 and 209099) or (208073) or (207558) | -
rxn05165: L-Proline-ABC transport | L-Proline [extracellular space] + H2O [cytosol] + ATP [cytosol] -> Phosphate [cytosol] + H+ [cytosol] + L-Proline [cytosol] + ADP [cytosol] | several | 3.6.3.22 | 207784 and 207786 | -
rxn02503: ATP:2-amino-4-hydroxy-6-hydroxymethyl-7,8-dihydropteridine | ATP + 6-hydroxymethyl dihydropterin <-> 2-Amino-4-hydroxy-6-hydroxymethyl-7-8-dihydropteridinediphosphate + AMP | cytosol | 2.7.6.3 | 207115 | -
rxn00077: ATP:NAD+ 2'-phosphotransferase | ATP + NAD <-> ADP + NADP | cytosol | 2.7.1.23 | 207354 | -
rxn09450: fatty-acid--CoA ligase (hexadecenoate), peroxisomal | hexadecenoate + H+ + ATP + CoA -> PPi + Hexadecenoyl-CoA + AMP | cytosol | - | (208637) or (206897) or (208580) | -
rxn02177: Isochorismate pyruvate-hydrolase | H2O + Isochorismate -> 2,3-Dihydroxy-2,3-dihydrobenzoate + Pyruvate | cytosol | 3.3.2.1 | 208740 | -
rxn05249: FACOAL150(ISO) | fa3 + H+ + ATP + CoA -> fa3coa + PPi + AMP | cytosol | 6.2.1.3 | (208637) or (206897) or (208580) | -
rxn05192: Crotono-betaine ABC transport | crotonobetaine [extracellular space] + H2O [cytosol] + ATP [cytosol] -> Phosphate [cytosol] + crotonobetaine [cytosol] + H+ [cytosol] + ADP [cytosol] | several | - | 207785 | -
rxn05163: Putrescine-ABC transport | Putrescine [extracellular space] + H2O [cytosol] + ATP [cytosol] -> Phosphate [cytosol] + H+ [cytosol] + Putrescine [cytosol] + ADP [cytosol] | several | 3.6.3.31 | 209024 and 209025 and 209026 and 209027 | -
rxn01241: Dihydrolipoamide:NAD+ oxidoreductase | Dihydrolipoamide + NAD <-> Lipoamide + H+ + NADH | cytosol | 1.8.1.4 | 206867 | -
rxn13782: Protein biosynthesis | -> Protein biosynthesis | cytosol | - | (206509 and 206524 and 206635 and 206648 and 206650 and 206687 and 206739 and 206740 and 206744 and 206745 and 206746 and 206747 and 206748 and 206749 and 206750 and 206751 and 206752 and 206753 and 206754 and 206755 and 206756 and 206757 and 206758 and 206759 and 206760 and 206761 and 206762 and 206763 and 206764 and 206767 and 206768 and 206769 and 206770 and 206772 and 209074 and 206904 and 207030 and 207257 and 207351 and 207364 and 207365 and 207366 and 207397 and 207528 and 207864 and 209170 and 208015 and 208016 and 208030 and 208031 and 208032 and 208033 and 208035 and 208049 and 208422 and 208431 and 208435 and 208436 and 208437 and 208512 and 208894 and 208895 and 209441 and 208934 and 206158 and 206234 and 206235 and 206262 and 206266 and 206302 and 206358 and 206359 and 206385 and 206388 and 206389 and 206390) or (206509 and 206524 and 206635 and 206648 and 206650 and 206687 and 206739 and 206740 and 206744 and 206745 and 206746 and 206747 and 206748 and 206749 and 206750 and 206751 and 206752 and 206753 and 206754 and 206755 and 206756 and 206757 and 206758 and 206759 and 206760 and 206761 and 206762 and 206763 and 206764 and 206767 and 206768 and 206769 and 206770 and 206772 and 209074 and 206904 and 207030 and 207257 and 207351 and 207364 and 207365 and 207366 and 207397 and 207528 and 207864 and 209170 and 208015 and 208016 and 208030 and 208031 and 208032 and 208033 and 208035 and 208049 and 208422 and 208431 and 208435 and 208436 and 208437 and 208892 and 208894 and 208895 and 209441 and 208934 and 206158 and 206234 and 206235 and 206262 and 206266 and 206302 and 206358 and 206359 and 206385 and 206388 and 206389 and 206390) | -
rxn03407: Undecaprenyl-diphospho-N-acetylmuramoyl-(N-acetylglucosamine)- | NH3 + ATP + Undecaprenyl-diphospho-N-acetylmuramoyl-(N-acetylglucosamine)-L-alanyl-gamma-D-glutamyl-L-lysyl-D-alanyl-D-alanine -> Phosphate + H+ + ADP + Undecaprenyl-diphospho-N-acetylmuramoyl-(N-acetylglucosamine)-L-alanyl-D-isoglutaminyl-L-lysyl-D-alanyl-D-alanine | cytosol | 6.3.5.- | 208921 | -
rxn05515: Cobalamin uptake in via ABC transport | H2O [cytosol] + Vitamin B12r [extracellular space] + ATP [cytosol] -> Phosphate [cytosol] + H+ [cytosol] + ADP [cytosol] + Vitamin B12r [cytosol] | several | 3.6.3.33 | 206066 and 206067 and 206069 | -
rxn01360: (S)-Dihydroorotate:oxygen oxidoreductase | S-Dihydroorotate + O2 -> Orotate + H2O2 | cytosol | 1.3.3.1, 1.3.98.1 | 208841 and 208842 | -
rxn05545: Dipeptide transport via ABC system (ala-thr) | H2O [cytosol] + ATP [cytosol] + ala-L-Thr-L [extracellular space] -> Phosphate [cytosol] + H+ [cytosol] + ADP [cytosol] + ala-L-Thr-L [cytosol] | several | 3.A.1.5.- | (207874) or (207955 and 207956) or (209098 and 209099) or (208073) or (207558) | -
rxn10163: Tetradecanoate transport via proton symport | Myristic acid [extracellular space] + H+ [extracellular space] <-> Myristic acid [cytosol] + H+ [cytosol] | several | - | (208606) or (206996) | -
rxn05736: fatty-acid--CoA ligase (tetradecanoate) | Myristic acid + H+ + ATP + CoA -> PPi + AMP + Myristoyl-CoA | cytosol | 6.2.1.3 | (208637) or (206897) or (208580) | -
rxn01739: ATP:shikimate 3-phosphotransferase | ATP + Shikimate <-> ADP + 3-phosphoshikimate | cytosol | 2.7.1.71 | (206320) or (208018) | -
rxn01069: O-Phospho-L-homoserine phospho-lyase (adding water) | H2O + O-Phospho-L-homoserine -> Phosphate + H+ + L-Threonine | cytosol | 4.2.3.1, 4.2.99.2 | 208732 | -
rxn00117: ATP:nucleoside-diphosphate phosphatransferase | UDP + ATP <-> ADP + UTP | cytosol | 2.7.4.6 | 207820 | -
rxn00463: Uridine triphosphate pyrophosphohydrolase | H2O + UTP -> UMP + PPi | cytosol | 3.6.1.19, 3.6.1.8 | 206625 | -
rxn00213: UTP:alpha-D-glucose-1-phosphate uridylyltransferase | Glucose-1-phosphate + UTP <-> PPi + UDP-glucose | cytosol | 2.7.7.9 | (207809) or (206724) | -
rxn00214: UDPglucose 4-epimerase | UDP-glucose <-> UDP-galactose | cytosol | 5.1.3.2 | (209253) or (206802) or (208509) or (208883) | -
rxn00211: UDPglucose:NAD+ oxidoreductase | H2O + UDP-glucose + 2 NAD <-> 3 H+ + 2 NADH + UDPglucuronate | cytosol | 1.1.1.22 | (207376) or (208697) | -
rxn00102: Carbonic acid hydro-lyase | H2CO3 + H+ <-> H2O + CO2 | cytosol | 4.2.1.1 | 207242 | -
rxn00097: ATP:AMP phosphotransferase | ATP + AMP <-> 2 ADP | cytosol | 2.7.4.3 | 207402 | -
rxn05541: Dipeptide transport via ABC system (ala-glu) | ala-L-glu-L [extracellular space] + H2O [cytosol] + ATP [cytosol] -> ala-L-glu-L [cytosol] + Phosphate [cytosol] + H+ [cytosol] + ADP [cytosol] | several | 3.A.1.5.- | (207874) or (207955 and 207956) or (209098 and 209099) or (208073) or (207558) | -
rxn05547: Dipeptide transport via ABC system (gly-gln) | Gly-Gln [extracellular space] + H2O [cytosol] + ATP [cytosol] -> Phosphate [cytosol] + Gly-Gln [cytosol] + H+ [cytosol] + ADP [cytosol] | several | 3.6.3.23, 3.A.1.5.- | (207874) or (207955 and 207956) or (209098 and 209099) or (208073) or (207558) | -
rxn05538: Dipeptide transport via ABC system (gly-pro-L) | gly-pro-L [extracellular space] + H2O [cytosol] + ATP [cytosol] -> Phosphate [cytosol] + gly-pro-L [cytosol] + H+ [cytosol] + ADP [cytosol] | several | 3.A.1.5.- | (207874) or (207955 and 207956) or (209098 and 209099) or (208073) or (207558) | -
rxn12638: aminopeptidase | gly-pro-L + H2O -> H+ + L-Proline + Glycine | cytosol | - | (209351) or (206766) or (209230) | -
rxn02359: trans-4-Hydroxy-L-proline:NAD+ oxidoreductase | trans-4-Hydroxy-L-proline + FAD <-> FADH2 + 3-Hydroxy-L-1-pyrroline-5-carboxylate | cytosol | 1.5.-.- | 208845 | -
rxn03893: Hydroxybenzoate octaprenyltransferase | Farnesylfarnesylgeraniol + 4-Hydroxybenzoate -> PPi + 3-Octaprenyl-4-hydroxybenzoate | cytosol | 2.5.1.-, 2.5.1.39 | 206405 | -
rxn03393: Octaprenyl-hydroxybenzoate decarboxylase | H+ + 3-Octaprenyl-4-hydroxybenzoate -> CO2 + 2-Octaprenylphenol | cytosol | 4.1.1.- | (207807) or (208834) | -
rxn00980: 2-Phosphoglycolate phosphohydrolase | 2-Phosphoglycolate + H2O -> Phosphate + Glycolate + H+ | cytosol | 3.1.3.18 | 209060 | -
rxn00333: (S)-2-Hydroxy-acid:oxygen 2-oxidoreductase | Glycolate + O2 -> Glyoxalate + H2O2 | cytosol | 1.1.3.15 | 208541 and 208542 and 206254 | -
rxn05146: L-Glutamate-ABC transport | H2O [cytosol] + ATP [cytosol] + L-Glutamate [extracellular space] -> Phosphate [cytosol] + H+ [cytosol] + ADP [cytosol] + L-Glutamate [cytosol] | several | 3.6.3.21 | 207828 | -
rxn00758: sn-Glycero-3-phosphocholine glycerophosphohydrolase | H2O + Glycerophosphocholine -> Choline + Glycerol-3-phosphate | cytosol | 3.1.4.2, 3.1.4.46 | 209109 | -
rxn00237: ATP:nucleoside-diphosphate phosphatransferase | ATP + GDP <-> ADP + GTP | cytosol | 2.7.4.6 | 207820 | -
rxn08126: Amylomaltase (maltotriose) | Amylotriose + Maltose <-> Maltotetraose + D-Glucose | cytosol | 2.4.1.25, 2.4.1.8, 3.2.1.20 | 208667 | -
rxn08127: Amylomaltase (maltotetraose) | Maltose + Maltotetraose <-> Maltopentaose + D-Glucose | cytosol | 2.4.1.25, 2.4.1.8, 3.2.1.20 | 208667 | -
rxn08128: Amylomaltase (maltopentaose) | Maltose + Maltopentaose <-> Maltohexaose + D-Glucose | cytosol | 2.4.1.25, 2.4.1.8, 3.2.1.20 | 208667 | -
rxn00216: ATP:D-glucose 6-phosphotransferase | ATP + D-Glucose <-> ADP + D-glucose-6-phosphate | cytosol | 2.7.1.1, 2.7.1.2 | 206469 | -
rxn00704: alpha-D-Glucose 1-phosphate 1,6-phosphomutase | Glucose-1-phosphate <-> D-glucose-6-phosphate | cytosol | 5.4.2.2, 5.4.2.5 | 206872 | -
rxn08129: Amylomaltase (maltohexaose) | Maltose + Maltohexaose <-> Maltoheptaose + D-Glucose | cytosol | 2.4.1.25 | 208667 | -
rxn13783: DNA replication | -> DNA replication | cytosol | - | 208926 and 206725 and 206795 and 207059 and 207254 and 208928 and 207706 and 207737 and 208929 and 208719 and 208724 and 208917 and 208931 | -
rxn03126: Coenzyme B:coenzyme M:methanophenazine oxidoreductase | CoM-S-S-CoB + Dihydromethanophenazine -> CoM + Methanophenazine + HTP | cytosol | 1.8.98.1 | 207893 and 207894 and 207895 | -
rxn05331: (3R)-3-Hydroxybutanoyl-[acyl-carrier-protein] hydro-lyase | D-3-Hydroxydodecanoyl-[acp] <-> (2E)-Dodecenoyl-[acp] + H2O | cytosol | 2.3.1.85, 2.3.1.86, 4.2.1.58 | 207856 | -
rxn05324: Dodecanoyl-[acyl-carrier protein]:malonyl-CoA | (2E)-Dodecenoyl-[acp] + NADPH + H+ -> Dodecanoyl-ACP + NADP | cytosol | 1.3.1.9, 2.3.1.86 | 206221 | -
rxn05546: Dipeptide transport via ABC system (gly-asn) | H2O [cytosol] + gly-asn-L [extracellular space] + ATP [cytosol] -> Phosphate [cytosol] + H+ [cytosol] + gly-asn-L [cytosol] + ADP [cytosol] | several | 3.A.1.5.- | (207874) or (207955 and 207956) or (209098 and 209099) or (208073) or (207558) | -
rxn00001: Pyrophosphate phosphohydrolase | H2O + PPi -> 2 Phosphate + 2 H+ | cytosol | 3.6.1.1 | 207088 | -
rxn01476: 6-Phospho-D-glucono-1,5-lactone lactonohydrolase | H2O + 6-phospho-D-glucono-1-5-lactone -> 6-Phospho-D-gluconate + H+ | cytosol | 3.1.1.31 | 207800 | -
rxn01974: LL-2,6-Diaminoheptanedioate 2-epimerase | LL-2,6-Diaminopimelate <-> meso-2,6-Diaminopimelate | cytosol | 5.1.1.7 | (207333) or (208252) | -
rxn00313: meso-2,6-Diaminoheptanedioate carboxy-lyase | H+ + meso-2,6-Diaminopimelate -> L-Lysine + CO2 | cytosol | 4.1.1.20 | (209659) or (207105) or (208063) | -
rxn05305: LYSt3r | L-Lysine [cytosol] + H+ [extracellular space] <-> L-Lysine [extracellular space] + H+ [cytosol] | several | - | 209537 | -
rxn05151: L-Lysine-ABC transport | L-Lysine [extracellular space] + H2O [cytosol] + ATP [cytosol] -> Phosphate [cytosol] + L-Lysine [cytosol] + H+ [cytosol] + ADP [cytosol] | several | 3.6.3.21 | - | -
rxn01274: S-(2-Hydroxyacyl)glutathione hydrolase | (R)-S-Lactoylglutathione + H2O -> GSH + D-Lactate + H+ | cytosol | 3.1.2.6 | 208271 | -
rxn05312: PIt6 | Phosphate [cytosol] + H+ [cytosol] -> Phosphate [extracellular space] + H+ [extracellular space] | several | 2.A.20.-.- | 207793 | -
rxn05251: FACOAL170(anteiso) | H+ + ATP + CoA + fa12 -> PPi + fa12coa + AMP | cytosol | 6.2.1.3 | (208637) or (206897) or (208580) | -
rxn05516: cadmium transport out via ABC system | H2O [cytosol] + Cd2+ [cytosol] + ATP [cytosol] -> Phosphate [cytosol] + H+ [cytosol] + Cd2+ [extracellular space] + ADP [cytosol] | several | 3.6.3.3, 3.6.3.46, 3.A.3.-.- | (207811) or (208306) | -
rxn03057: 5-Methylthio-5-deoxy-D-ribose-1-phosphate ketol-isomerase | methylthioribose-1-phosphate <-> methylthioribulose-1-phosphate | cytosol | 5.3.1.23 | 209012 | -
rxn00299: GTP 7,8-8,9-dihydrolase | H2O + GTP -> 7,8-Dihydroneopterin 3'-triphosphate + H+ + Formate | cytosol | 3.5.4.16 | 208401 | -
rxn01203 | 2,4-Dihydroxyhept-2-enedioate -> Pyruvate + 4-Oxobutanoate | cytosol | 4.1.2.- | 209277 | -
rxn13784: RNA transcription | -> RNA transcription | cytosol | - | (206510 and 206526 and 206771 and 206884 and 207253 and 207722 and 208413 and 208438 and 208439 and 209448) or (206510 and 206771 and 206884 and 207253 and 207722 and 208413 and 208438 and 208439 and 209448 and 206233) or (206510 and 206526 and 206771 and 206884 and 207253 and 207302 and 207722 and 208438 and 208439 and 209448) or (206510 and 206771 and 206884 and 207253 and 207302 and 207722 and 208438 and 208439 and 209448 and 206233) | -
rxn00792: Biotin:CoA ligase (AMP-forming) | Biotinyl-5-AMP + PPi -> H+ + BIOT + ATP | cytosol | 6.2.1.11, 6.3.4.10, 6.3.4.11 | 208054 | -
rxn05540: Dipeptide transport via ABC system (ala-gln) | Ala-Gln [extracellular space] + H2O [cytosol] + ATP [cytosol] -> Phosphate [cytosol] + Ala-Gln [cytosol] + H+ [cytosol] + ADP [cytosol] | several | 3.6.3.23, 3.A.1.5.- | (207874) or (207955 and 207956) or (209098 and 209099) or (208073) or (207558) | -
rxn05179: L-Isoleucine-ABC transport | H2O [cytosol] + ATP [cytosol] + L-Isoleucine [extracellular space] -> Phosphate [cytosol] + H+ [cytosol] + ADP [cytosol] + L-Isoleucine [cytosol] | several | 3.6.3.22 | (206137 and 206138 and 206139 and 206140 and 206141) or (209486 and 209487 and 209488 and 209489 and 209490) or (208246 and 208247 and 208248 and 208250) or (206164) or (206236) | -
rxn05625: nitrite transport in via proton symport | Nitrite [extracellular space] + H+ [extracellular space] <-> Nitrite [cytosol] + H+ [cytosol] | several | - | 206879 | -
rxn03437: (R)-2,3-Dihydroxy-3-methylpentanoate hydro-lyase | 2,3-Dihydroxy-3-methylvalerate -> H2O + 3MOP | cytosol | 4.2.1.9 | 208900 | -
rxn00062: ATP phosphohydrolase (protein-secreting) | H2O + ATP -> Phosphate + H+ + ADP | cytosol | 3.6.1.15, 3.6.1.3, 3.6.1.5 | 208673 | -
rxn04132 | 5-Hydroxyisourate + H2O -> CO2 + (R)-Allantoin | cytosol | - | - | -
rxn04133 | 5-Hydroxyisourate + H2O -> Allantoin + CO2 | cytosol | - | - | -
rxn05319: H2Ot5 | H2O [cytosol] -> H2O [extracellular space] | several | - | - | -
rxn05467: CO2 transport via diffusion | CO2 [extracellular space] <-> CO2 [cytosol] | several | - | - | -
rxn05468: O2 transport via diffusion | O2 [extracellular space] <-> O2 [cytosol] | several | - | - | -
rxn03012 | L-2-Amino-6-oxopimelate -> H+ + H2O + tetrahydrodipicolinate | cytosol | 3.5.99.- | - | -
rxn05064: carbamate hydro-lyase | Carbamate + 2 H+ <-> NH3 + CO2 | cytosol | 3.5.1.110, 4.2.1.104 | - | -
rxn02666: L-2-amino-3-oxobutanoate decarboxylation (spontaneous) | H+ + L-2-Amino-acetoacetate -> Aminoacetone + CO2 | cytosol | - | - | -
rxn04457 | 5-Hydroxy-2-oxo-4-ureido-2,5-dihydro-1H-imidazole-5-carboxylate + H+ -> CO2 + (R)-Allantoin | cytosol | - | - | -
rxn04456 | 5-Hydroxy-2-oxo-4-ureido-2,5-dihydro-1H-imidazole-5-carboxylate + H+ -> Allantoin + CO2 | cytosol | 4.1.1.- | - | -
rxn01664: 2-Aminoadipate 6-semialdehyde | 2-Aminoadipate 6-semialdehyde -> H+ + H2O + delta1-Piperideine-6-L-carboxylate | cytosol | 1.4.1.18 | - | -
rxn02916: 6-Amino-2-oxohexanoate cyclation | 2-Oxo-6-aminocaproate -> H+ + H2O + delta1-Piperideine-2-carboxylate | cytosol | - | - | -
rxn05195: Fe3+-ABC transport | H2O [cytosol] + ATP [cytosol] + fe3 [extracellular space] -> Phosphate [cytosol] + H+ [cytosol] + ADP [cytosol] + fe3 [cytosol] | several | 3.6.3.30, 7.2.2.e | - | -
rxn05255: FOLt | Folate [extracellular space] + H+ [extracellular space] <-> Folate [cytosol] + H+ [cytosol] | several | - | - | -
rxn05166: Cobalt-ABC transport | H2O [cytosol] + ATP [cytosol] + Co2+ [extracellular space] -> Phosphate [cytosol] + H+ [cytosol] + ADP [cytosol] + Co2+ [cytosol] | several | - | - | -
rxn05039: pyrimidine phosphatase | H2O + 5-Amino-6--5-phosphoribitylaminouracil -> Phosphate + H+ + 4--1-D-Ribitylamino-5-aminouracil | cytosol | 3.1.3.-, 3.1.3.104 | - | -
rxn10447: calcium transport via ABC system | H2O [cytosol] + ATP [cytosol] + Ca2+ [extracellular space] -> Phosphate [cytosol] + H+ [cytosol] + ADP [cytosol] + Ca2+ [cytosol] | several | 3.6.3.- | - | -
rxn00374: Formamide amidohydrolase | H2O + Formamide -> NH3 + Formate | cytosol | 3.5.1.49 | 206602 | -
rxn14407: periplasmic hydrogenase | Cytochrome c2+ + 2 H+ <-> Cytochrome c3+ + H2 | extracellular space | - | (207234 and 207235) or (207390 and 207391) or (208022 and 208023) | -
rxn00950: Cystathionine L-homocysteine-lyase (deaminating) | H2O + Cystathionine -> NH3 + Pyruvate + Homocysteine | cytosol | 4.4.1.8 | 209104 | -
rxn01218: 2'-Deoxycytidine 5'-monophosphate phosphohydrolase | dCMP + H2O -> Phosphate + H+ + Deoxycytidine | cytosol | 3.1.3.-, 3.1.3.5 | 207619 | -
rxn01507: 2'-Deoxyadenosine 5'-monophosphate phosphohydrolase | H2O + dAMP -> Phosphate + H+ + Deoxyadenosine | cytosol | 3.1.3.5 | 207619 | -
rxn00132: Adenosine 5'-monophosphate phosphohydrolase | H2O + AMP -> Phosphate + H+ + Adenosine | cytosol | 3.1.3.5 | 207619 | -
rxn00363: Cytidine-5'-monophosphate phosphohydrolase | H2O + CMP -> Phosphate + H+ + Cytidine | cytosol | 3.1.3.5, 3.1.3.91 | 207619 | -
rxn00707: ITP:cytidine 5'-phosphotransferase | Cytidine + ITP <-> CMP + IDP | cytosol | 2.7.1.48 | 206462 | -
rxn00515: ATP:nucleoside-diphosphate phosphatransferase | ATP + IDP <-> ITP + ADP | cytosol | 2.7.4.6 | 207820 | -
rxn00514: Inosine 5'-triphosphate pyrophosphohydrolase | H2O + ITP -> PPi + IMP | cytosol | 3.6.1.-, 3.6.1.19, 3.6.1.8 | 206625 | -
rxn01217: dCMP aminohydrolase | dCMP + H+ + H2O -> dUMP + NH3 | cytosol | 3.5.4.12 | 208994 and 206641 | -
rxn05616: magnesium transport in/out via permease (no H+) | Mg [cytosol] <-> Mg [extracellular space] | several | 1.A.35.-.- | (209717) or (207271) | -
rxn10571: magnesium transport via ABC system | H2O [cytosol] + ATP [cytosol] + Mg [extracellular space] -> Phosphate [cytosol] + H+ [cytosol] + ADP [cytosol] + Mg [cytosol] | several | 3.6.3.2, 7.2.2.m | - | -
rxn05740: cpd00155 phosphorylase | Phosphate + H+ + Glycogen <-> glycogen(n-1) + Glucose-1-phosphate | cytosol | - | 207837 | -
rxn08615: glycogen synthase (ADPGlc) | ADPglucose + glycogen(n-1) <-> Glycogen + ADP | cytosol | 2.4.1.21 | 207728 | -
rxn03978: ammonia:ferricytochrome-c oxidoreductase | NH3 + 2 H2O + 6 Cytochrome c3+ -> Nitrite + 6 Cytochrome c2+ + 8 H+ | cytosol | 1.7.2.2 | 209571 | - Closed in the default model.
rxn10043: cytochrome-c oxidase (H+/e- = 2) | 2 Cytochrome c2+ [cytosol] + 6 H+ [cytosol] + 0.5 O2 [cytosol] <-> 4 H+ [extracellular space] + H2O [cytosol] + 2 Cytochrome c3+ [cytosol] | several | 1.9.3.1 | 207277 and 207279 and 207280 | -
rxn00058: Ferrocytochrome-c:oxygen oxidoreductase | 4 Cytochrome c2+ + 4 H+ + O2 -> 2 H2O + 4 Cytochrome c3+ | cytosol | 1.7.2.1, 1.9.3.1 | 207277 and 207278 and 207279 and 207280 | - Closed in the default model.
rxn10481: Copper transport via ABC system | Cu2+ [extracellular space] + H2O [cytosol] + ATP [cytosol] -> Phosphate [cytosol] + Cu2+ [cytosol] + H+ [cytosol] + ADP [cytosol] | several | - | (207811) or (208306) | -
rxn05528: Copper export via ATPase | Cu2+ [cytosol] + H2O [cytosol] + ATP [cytosol] -> Phosphate [cytosol] + Cu2+ [extracellular space] + H+ [cytosol] + ADP [cytosol] | several | 3.6.3.-, 3.6.3.4, 3.A.3.-.- | (207811) or (208306) | -
rxn05160: D-Ribose ABC transport | H2O [cytosol] + D-Ribose [extracellular space] + ATP [cytosol] -> Phosphate [cytosol] + H+ [cytosol] + D-Ribose [cytosol] + ADP [cytosol] | several | 3.6.3.17 | 206502 | -
rxn05644: D-ribose transport out via ABC system | H2O [cytosol] + D-Ribose [cytosol] + ATP [cytosol] -> Phosphate [cytosol] + H+ [cytosol] + D-Ribose [extracellular space] + ADP [cytosol] | several | 3.A.1.2.- | 206502 | -
Boundary reactions, extracellular space, both ways: BIOT; Thiamine phosphate; Na+; Ca2+; Vitamin B12r; H2O; PAN; Thyminose; D-Ribose; Vitamin B12; Phosphate; NH3; Fe2+; Mn2+; Mg; D-Mannose; Zn2+; Co2+; ARSENOBETAINE; Cu2+; Cd2+; Molybdate; Cbl; Hg2+; CO2; Butyro-betaine; K+; crotonobetaine; Spermidine; BET; Cl-; fe3; Folate; Pb.
Boundary reactions, extracellular space, leaves the system: Urea; met-L-ala-L; L-Isoleucine; HYXN; ala-L-glu-L; gly-asp-L; Gly-Cys; Fumarate; Myristic acid; gly-pro-L; Succinate; D-Fructose; L-Glutamate; Gly-Phe; Uracil; L-Aspartate; L-Valine; Gly-Tyr; Nitrite; Glycerol; L-Tryptophan; L-Lysine; Gly-Met; Guanosine; PPi; ala-L-Thr-L; ocdca; Gly-Leu; Gly-Gln; L-Leucine; L-Proline; Ala-Leu; Palmitate; L-alanylglycine; Ala-His; Glycerol-3-phosphate; ala-L-asp-L; gly-glu-L; gly-asn-L; Nitrate; Putrescine; L-Glutamine; Cys-Gly; Ala-Gln; Acetate.
Boundary reactions, extracellular space, enters the system: L-Lactate; Sulfate.
Boundary reactions, extracellular space, closed by default: H+; O2; H2.
Boundary reactions, cytosol, both ways: Biomass.